# Cardiolipin Biosynthesis CL(18:1(9Z)/22:5(7Z,10Z,13Z,16Z,19Z)/14:0/16:0) (SMP0655069)

Organism: Rattus norvegicus
Category: Metabolite Pathway / Metabolic
Propagated by homology from SMP0216075

## Summary
Cardiolipin (CL) is an important component of the inner mitochondrial membrane where it constitutes about 20% of the total lipid composition. It is essential for the optimal function of numerous enzymes that are involved in mitochondrial energy metabolism (Wikipedia). Cardiolipin biosynthesis occurs mainly in the mitochondria, but there also exists an alternative synthesis route for CDP-diacylglycerol that takes place in the endoplasmic reticulum. This second route may supplement this pathway. All membrane-localized enzymes are coloured dark green in the image. First, dihydroxyacetone phosphate (or glycerone phosphate) from glycolysis is used by the cytosolic enzyme glycerol-3-phosphate dehydrogenase [NAD(+)] to synthesize sn-glycerol 3-phosphate. Second, the mitochondrial outer membrane enzyme glycerol-3-phosphate acyltransferase esterifies an acyl-group to the sn-1 position of sn-glycerol 3-phosphate to form 1-acyl-sn-glycerol 3-phosphate (lysophosphatidic acid or LPA). Third, the enzyme 1-acyl-sn-glycerol-3-phosphate acyltransferase converts LPA into phosphatidic acid (PA or 1,2-diacyl-sn-glycerol 3-phosphate) by esterifying an acyl-group to the sn-2 position of the glycerol backbone. PA is then transferred to the inner mitochondrial membrane to continue cardiolipin synthesis. Fourth, magnesium-dependent phosphatidate cytidylyltransferase catalyzes the conversion of PA into CDP-diacylglycerol. Fifth, CDP-diacylglycerol--glycerol-3-phosphate 3-phosphatidyltransferase synthesizes phosphatidylglycerophosphate (PGP). Sixth, phosphatidylglycerophosphatase and protein-tyrosine phosphatase dephosphorylates PGP to form phosphatidylglycerol (PG). Last, cardiolipin synthase catalyzes the synthesis of cardiolipin by transferring a phosphatidyl group from a second CDP-diacylglycerol to PG. It requires a divalent metal cation cofactor.

## References
PMID 15057822, PMID 22673903, PMID 15489334, PMID 15632090